Vitamin B6 metabolism in Lactobacillus iners 7 1 47FAA
Subsystem of AGORA2 Lactobacillus iners 7 1 47FAA, a genome-scale metabolic model of Lactobacillus iners 7 1 47FAA, version 2.01. It holds 3 reactions and 1 gene.
Reactions are grouped by the subsystem they have in other AGORA2 strains.

- ATP + Pyridoxamine => ADP + proton + Pyridoxamine 5-phosphate in the cytoplasm. Pyridoxamine Kinase (EC 2.7.1.35), encoded by HMPREF1027_RS02500. Rhea 25107; KEGG R02493; MetaNetX MNXR103357.
- ATP + Pyridoxal => ADP + proton + Pyridoxal 5-phosphate in the cytoplasm. Pyridoxal Kinase (EC 2.7.1.35), encoded by HMPREF1027_RS02500. Rhea 10227; KEGG R00174; MetaNetX MNXR103361.
- ATP + Pyridoxine => ADP + proton + Pyridoxine 5-phosphate in the cytoplasm. Pyridoxine Kinase (EC 2.7.1.35), encoded by HMPREF1027_RS02500. Rhea 25111; KEGG R01909; MetaNetX MNXR103362.